AGORA2 Streptococcus mutans TCI 152: Transport, extracellular
Organism: Streptococcus mutans TCI 152
145 reactions and 93 genes.

1. 4-aminobenzoic acid transport via proton symport (4ABZt2)
   4-Aminobenzoate [extracellular space] + H+ [extracellular space] => 4-Aminobenzoate [cytosol] + H+ [cytosol]

2. Acetaldehyde Reversible Transport (ACALDt)
   Acetaldehyde [extracellular space] <=> Acetaldehyde [cytosol]

3. N-acetylglucosamine transport via proton symport irreversible (ACGAMt2)
   N-acetyl-D-glucosamine [extracellular space] + H+ [extracellular space] => N-acetyl-D-glucosamine [cytosol] + H+ [cytosol]

4. N-Acetyl-D-glucosamine transport via PEP:Pyr PTS (ACGApts), EC 2.7.1.69
   N-acetyl-D-glucosamine [extracellular space] + Phosphoenolpyruvate [cytosol] => N-acetyl-D-glucosamine 6-phosphate(2-) [cytosol] + Pyruvate [cytosol]
   Genes: K7K_RS0102975 and unknown genes

5. R acetoin diffusion (ACTNdiff)
   (R)-Acetoin [extracellular space] <=> (R)-Acetoin [cytosol]

6. acetate transporter (ACtr)
   Acetate [extracellular space] <=> Acetate [cytosol]

7. adenine transport in via proton symport (ADEt2)
   Adenine [extracellular space] + H+ [extracellular space] => Adenine [cytosol] + H+ [cytosol]

8. L-alanyl-L-aspartate transport via ABC system (ALAASPabc)
   L-alanyl-L-aspartate [extracellular space] + ATP [cytosol] + H2O [cytosol] => ADP [cytosol] + L-alanyl-L-aspartate [cytosol] + H+ [cytosol] + phosphate [cytosol]
   Genes: K7K_RS0101035 or K7K_RS0101025 or K7K_RS0101030 or K7K_RS0101015

9. L-alanyl-L-glutamine transport via ABC system (ALAGLNabc)
   L-alanyl-L-glutamine [extracellular space] + ATP [cytosol] + H2O [cytosol] => ADP [cytosol] + L-alanyl-L-glutamine [cytosol] + H+ [cytosol] + phosphate [cytosol]
   Genes: K7K_RS0101035 or K7K_RS0101025 or K7K_RS0101030 or K7K_RS0101015

10. L-alanyl-L-glutamate transport via ABC system (ALAGLUabc)
   L-alanyl-L-glutamate [extracellular space] + ATP [cytosol] + H2O [cytosol] => ADP [cytosol] + L-alanyl-L-glutamate [cytosol] + H+ [cytosol] + phosphate [cytosol]
   Genes: K7K_RS0101035 or K7K_RS0101025 or K7K_RS0101030 or K7K_RS0101015

11. L-alanylglycine transport via ABC system (ALAGLYabc)
   L-alanylglycine [extracellular space] + ATP [cytosol] + H2O [cytosol] => ADP [cytosol] + L-alanylglycine [cytosol] + H+ [cytosol] + phosphate [cytosol]
   Genes: K7K_RS0101035 or K7K_RS0101025 or K7K_RS0101030 or K7K_RS0101015

12. L-alanyl-L-histidine transport via ABC system (ALAHISabc)
   L-alanyl-L-histidine [extracellular space] + ATP [cytosol] + H2O [cytosol] => ADP [cytosol] + L-alanyl-L-histidine [cytosol] + H+ [cytosol] + phosphate [cytosol]
   Genes: K7K_RS0101035 or K7K_RS0101025 or K7K_RS0101030 or K7K_RS0101015

13. L-alanyl-L-leucine transport via ABC system (ALALEUabc)
   L-alanyl-L-leucine [extracellular space] + ATP [cytosol] + H2O [cytosol] => ADP [cytosol] + L-alanyl-L-leucine [cytosol] + H+ [cytosol] + phosphate [cytosol]
   Genes: K7K_RS0101035 or K7K_RS0101025 or K7K_RS0101030 or K7K_RS0101015

14. L-alanyl-L-threonine transport via ABC system (ALATHRabc)
   L-alanyl-L-threonine [extracellular space] + ATP [cytosol] + H2O [cytosol] => ADP [cytosol] + L-alanyl-L-threonine [cytosol] + H+ [cytosol] + phosphate [cytosol]
   Genes: K7K_RS0101035 or K7K_RS0101025 or K7K_RS0101030 or K7K_RS0101015

15. L-Alanine Reversible Transport via Proton Symport (ALAt2r)
   L-alanine [extracellular space] + H+ [extracellular space] <=> L-alanine [cytosol] + H+ [cytosol]

16. arbutin transport via PEP:Pyr PTS (ARBTpts)
   Arbutin [extracellular space] + Phosphoenolpyruvate [cytosol] => Arbutin 6-phosphate [cytosol] + Pyruvate [cytosol]
   Genes: K7K_RS0104275 and K7K_RS0104275 and K7K_RS0102975 and K7K_RS0104275 and unknown gene

17. L-arabinose transport via ABC system (ARBabc), EC 3.6.3.17
   L-arabinose [extracellular space] + ATP [cytosol] + H2O [cytosol] => ADP [cytosol] + L-arabinose [cytosol] + H+ [cytosol] + phosphate [cytosol]
   Genes: (K7K_RS0103855 and K7K_RS0103860 and K7K_RS0103865) or (K7K_RS0103875 or K7K_RS0106850)

18. L-arganine reversible transport via proton symport (ARGt2r)
   L-arginine [extracellular space] + H+ [extracellular space] <=> L-arginine [cytosol] + H+ [cytosol]

19. arsenobetaine transport in via ABC system (ARSENBabc)
   Arsenobetaine [extracellular space] + ATP [cytosol] + H2O [cytosol] => ADP [cytosol] + Arsenobetaine [cytosol] + H+ [cytosol] + phosphate [cytosol]
   Genes: K7K_RS0104660 and K7K_RS0104665 and K7K_RS0104660

20. L-aspartate reversible transport via proton symport (ASPt2r)
   L-aspartate [extracellular space] + H+ [extracellular space] <=> L-aspartate [cytosol] + H+ [cytosol]

21. Biotin transport via ABC system (BTNabc)
   ATP [cytosol] + Biotin [extracellular space] + H2O [cytosol] => ADP [cytosol] + Biotin [cytosol] + H+ [cytosol] + phosphate [cytosol]
   Genes: K7K_RS0107910

22. butanesulfonate transport via ABC system (BUTSO3abc)
   ATP [cytosol] + butanesulfonate [extracellular space] + H2O [cytosol] => ADP [cytosol] + butanesulfonate [cytosol] + H+ [cytosol] + phosphate [cytosol]
   Genes: unknown genes and K7K_RS0102860

23. Benzamide transport via proton symport (BZAMt2r)
   Benzamide [extracellular space] + H+ [extracellular space] <=> Benzamide [cytosol] + H+ [cytosol]

24. beta-glucuronidase reaction product export Benzoate (BZte)
   benzoate [cytosol] => benzoate [extracellular space]

25. Calcium transport via proton antiport, irreversible (CAt4i)
   calcium(2+) [extracellular space] + H+ [cytosol] => calcium(2+) [cytosol] + H+ [extracellular space]

26. cadmium transport out via ABC system (CD2abc1), EC 3.6.3.3, 3.6.3.46
   ATP [cytosol] + Cadmium [cytosol] + H2O [cytosol] => ADP [cytosol] + Cadmium [extracellular space] + H+ [cytosol] + phosphate [cytosol]
   Genes: K7K_RS0108960

27. cellobiose transport via PEPPyr PTS (CELBpts)
   cellobiose [extracellular space] + Phosphoenolpyruvate [cytosol] => 6-Phospho-beta-D-glucosyl-(1,4)-D-glucose [cytosol] + Pyruvate [cytosol]
   Genes: (K7K_RS0106955 and K7K_RS0106945) or K7K_RS0106965

28. L-cysteinylglycine transport via ABC system (CGLYabc)
   ATP [cytosol] + L-cysteinylglycine [extracellular space] + H2O [cytosol] => ADP [cytosol] + L-cysteinylglycine [cytosol] + H+ [cytosol] + phosphate [cytosol]
   Genes: K7K_RS0101035 or K7K_RS0101025 or K7K_RS0101030 or K7K_RS0101015

29. choline transport via ABC system (CHLabc)
   ATP [cytosol] + Choline [extracellular space] + H2O [cytosol] => ADP [cytosol] + Choline [cytosol] + H+ [cytosol] + phosphate [cytosol]
   Genes: K7K_RS0109240 and K7K_RS0109255 and K7K_RS0109245 and K7K_RS0109250

30. Choline ABC transport (CHOLabc)
   ATP [cytosol] + Choline sulfate [extracellular space] + H2O [cytosol] => ADP [cytosol] + Choline sulfate [cytosol] + H+ [cytosol] + phosphate [cytosol]
   Genes: K7K_RS0109255 and K7K_RS0109240 and K7K_RS0109245 and K7K_RS0109250

31. CO2 Transporter via Diffusion (CO2t)
   CO2 [extracellular space] <=> CO2 [cytosol]

32. cobalt transport in/out via permease (no H+) (COBALTt5)
   Co2+ [cytosol] <=> Co2+ [extracellular space]
   Genes: K7K_RS0108040

33. L-carnitine transport via ABC system (CRNabc)
   ATP [cytosol] + L-Carnitine [extracellular space] + H2O [cytosol] => ADP [cytosol] + L-Carnitine [cytosol] + H+ [cytosol] + phosphate [cytosol]
   Genes: K7K_RS0109255 and K7K_RS0109240 and K7K_RS0109250 and K7K_RS0109245

34. Crotono-betaine ABC transport (CTBTabc)
   ATP [cytosol] + crotonobetaine [extracellular space] + H2O [cytosol] => ADP [cytosol] + crotonobetaine [cytosol] + H+ [cytosol] + phosphate [cytosol]
   Genes: K7K_RS0104660 and K7K_RS0104665 and K7K_RS0104660

35. L-cysteine transport via ABC system (CYSabc), EC 3.6.3.21
   ATP [cytosol] + L-cysteine [extracellular space] + H2O [cytosol] => ADP [cytosol] + L-cysteine [cytosol] + H+ [cytosol] + phosphate [cytosol]
   Genes: K7K_RS0108410 or K7K_RS0101960

36. diacetyl transport out via proton antiport (DACTt3)
   Diacetyl [cytosol] + H+ [extracellular space] => Diacetyl [extracellular space] + H+ [cytosol]

37. Gemcitabine (2,2-difluorodeoxycytidine) Purine nucleoside ABC transporter (DFDCYTDabc)
   ATP [cytosol] + Gemcitabine [extracellular space] + H2O [cytosol] => ADP [cytosol] + Gemcitabine [cytosol] + H+ [cytosol] + phosphate [cytosol]
   Genes: 1074128.3.921_25.peg or 1074128.3.922_24.peg or 1074128.3.923_23.peg or 1074128.3.924_22.peg

38. 2,2-Difluorodeoxyuridine export (DFDURIte)
   2,2-Difluorodeoxyuridine [cytosol] => 2,2-Difluorodeoxyuridine [extracellular space]
   Genes: 1074128.3.921_25.peg or 1074128.3.922_24.peg or 1074128.3.923_23.peg or 1074128.3.924_22.peg

39. ethanesulfonate transport via ABC system (ETHSO3abc)
   ATP [cytosol] + ethanesulfonate [extracellular space] + H2O [cytosol] => ADP [cytosol] + ethanesulfonate [cytosol] + H+ [cytosol] + phosphate [cytosol]
   Genes: unknown genes and K7K_RS0102860

40. ethanol reversible transport via proton symport (ETOHt2r)
   Ethanol [extracellular space] + H+ [extracellular space] <=> Ethanol [cytosol] + H+ [cytosol]

41. iron (II) transport via ABC system (FE2abc)
   ATP [cytosol] + Fe2+ [extracellular space] + H2O [cytosol] => ADP [cytosol] + Fe2+ [cytosol] + H+ [cytosol] + phosphate [cytosol]
   Genes: WP_002273510.1 or K7K_RS0102480

42. iron (III) transport via ABC system (FE3abc), EC 3.6.3.30
   ATP [cytosol] + Fe3+ [extracellular space] + H2O [cytosol] => ADP [cytosol] + Fe3+ [cytosol] + H+ [cytosol] + phosphate [cytosol]

43. Ferrichrome transport via ABC module (FECRMabc)
   ATP [cytosol] + Ferrichrome [extracellular space] + H2O [cytosol] => ADP [cytosol] + Ferrichrome [cytosol] + H+ [cytosol] + phosphate [cytosol]
   Genes: unknown genes and K7K_RS0104355 and unknown gene

44. iron (III) dicitrate transport via ABC system (FEDCabc)
   ATP [cytosol] + 2 Citrate [extracellular space] + Fe3+ [extracellular space] + H2O [cytosol] => ADP [cytosol] + 2 Citrate [cytosol] + Fe3+ [cytosol] + H+ [cytosol] + phosphate [cytosol]
   Genes: K7K_RS0104350

45. Folate transport via ECF transporter (FOLabc)
   ATP [cytosol] + Folate [extracellular space] + H2O [cytosol] => ADP [cytosol] + Folate [cytosol] + H+ [cytosol] + phosphate [cytosol]

46. formate transport via diffusion (FORt)
   Formate [extracellular space] <=> Formate [cytosol]

47. D-fructose transport via PEP:Pyr PTS (FRUpts)
   D-Fructose [extracellular space] + Phosphoenolpyruvate [cytosol] => D-Fructose 1-phosphate [cytosol] + Pyruvate [cytosol]
   Genes: K7K_RS0102975 and K7K_RS0103815 and K7K_RS0103815 and unknown gene and K7K_RS0103815

48. Transport of D-Fructose via Uniport (FRUt1r)
   D-Fructose [extracellular space] <=> D-Fructose [cytosol]

49. Galactitol transport via PEP:Pyr PTS (GALTpts)
   galactitol [extracellular space] + Phosphoenolpyruvate [cytosol] => Galactitol 1-phosphate [cytosol] + Pyruvate [cytosol]
   Genes: K7K_RS0102975 and unknown genes

50. D-galactose transport via ABC system (GALabc), EC 3.6.3.17
   ATP [cytosol] + D-Galactose [extracellular space] + H2O [cytosol] => ADP [cytosol] + D-Galactose [cytosol] + H+ [cytosol] + phosphate [cytosol]

51. D-glucosamine transport via PEP:Pyr PTS (GAMpts)
   D-Glucosamine [extracellular space] + Phosphoenolpyruvate [cytosol] => D-Glucosamine 6-phosphate [cytosol] + Pyruvate [cytosol]
   Genes: K7K_RS0102975 and unknown gene

52. gbbtn[c] ABC transport (GBBTNabc)
   ATP [cytosol] + gamma-butyrobetaine [extracellular space] + H2O [cytosol] => ADP [cytosol] + gamma-butyrobetaine [cytosol] + H+ [cytosol] + phosphate [cytosol]
   Genes: K7K_RS0104660 and K7K_RS0104665 and K7K_RS0104660

53. D-glucose transport via ABC system (GLCabc), EC 3.6.3.17
   ATP [cytosol] + D-glucose [extracellular space] + H2O [cytosol] => ADP [cytosol] + D-glucose [cytosol] + H+ [cytosol] + phosphate [cytosol]
   Genes: (K7K_RS0103860 and K7K_RS0103855 and K7K_RS0103865) or (K7K_RS0106850 or K7K_RS0103875)

54. D-glucose transport via PEP:Pyr PTS (GLCpts)
   D-glucose [extracellular space] + Phosphoenolpyruvate [cytosol] => D-Glucose 6-phosphate [cytosol] + Pyruvate [cytosol]
   Genes: unknown genes and K7K_RS0102975 and unknown gene) or (K7K_RS0108905 and K7K_RS0108905)

55. L-glutamine transport via ABC system (GLNabc), EC 3.6.3.21
   ATP [cytosol] + L-glutamine [extracellular space] + H2O [cytosol] => ADP [cytosol] + L-glutamine [cytosol] + H+ [cytosol] + phosphate [cytosol]
   Genes: (K7K_RS0104075 or K7K_RS0103510 or K7K_RS0104080) and (K7K_RS0103505 or K7K_RS0102470) and K7K_RS0103510

56. L-glutamate transport via proton symport, reversible (GLUt2r)
   L-glutamate [extracellular space] + H+ [extracellular space] <=> L-glutamate [cytosol] + H+ [cytosol]

57. Glycyl-L-asparagine transport via ABC system (GLYASNabc)
   ATP [cytosol] + Glycyl-L-asparagine [extracellular space] + H2O [cytosol] => ADP [cytosol] + Glycyl-L-asparagine [cytosol] + H+ [cytosol] + phosphate [cytosol]
   Genes: K7K_RS0101035 or K7K_RS0101025 or K7K_RS0101030 or K7K_RS0101015

58. Glycyl-L-aspartate transport via ABC system (GLYASPabc)
   ATP [cytosol] + Glycyl-L-aspartate [extracellular space] + H2O [cytosol] => ADP [cytosol] + Glycyl-L-aspartate [cytosol] + H+ [cytosol] + phosphate [cytosol]
   Genes: K7K_RS0101035 or K7K_RS0101025 or K7K_RS0101030 or K7K_RS0101015

59. Glycine betaine transport via ABC system (GLYBabc)
   ATP [cytosol] + glycine betaine [extracellular space] + H2O [cytosol] => ADP [cytosol] + glycine betaine [cytosol] + H+ [cytosol] + phosphate [cytosol]
   Genes: (K7K_RS0104660 and K7K_RS0104665 and K7K_RS0104660) or K7K_RS0104830 or K7K_RS0104825 or K7K_RS0104665

60. Gly-Cys ABC transporter (GLYCYSabc)
   ATP [cytosol] + Gly-Cys [extracellular space] + H2O [cytosol] => ADP [cytosol] + Gly-Cys [cytosol] + H+ [cytosol] + phosphate [cytosol]
   Genes: K7K_RS0101035 or K7K_RS0101025 or K7K_RS0101030 or K7K_RS0101015

61. Glycyl-L-glutamine transport via ABC system (GLYGLNabc)
   ATP [cytosol] + Glycyl-L-glutamine [extracellular space] + H2O [cytosol] => ADP [cytosol] + Glycyl-L-glutamine [cytosol] + H+ [cytosol] + phosphate [cytosol]
   Genes: K7K_RS0101035 or K7K_RS0101025 or K7K_RS0101030 or K7K_RS0101015

62. Glycyl-L-glutamate transport via ABC system (GLYGLUabc)
   ATP [cytosol] + Glycyl-L-glutamate [extracellular space] + H2O [cytosol] => ADP [cytosol] + Glycyl-L-glutamate [cytosol] + H+ [cytosol] + phosphate [cytosol]
   Genes: K7K_RS0101035 or K7K_RS0101025 or K7K_RS0101030 or K7K_RS0101015

63. Transport of Glycylleucine by the Apical Pept1 Amino Acid Transporters (GLYLEUPEPT1tc)
   Glycylleucine [extracellular space] + H+ [extracellular space] => Glycylleucine [cytosol] + H+ [cytosol]
   Genes: K7K_RS0101035 or K7K_RS0101025 or K7K_RS0101030 or K7K_RS0101015

64. Glycyl-L-methionine transport via ABC system (GLYMETabc)
   ATP [cytosol] + Glycyl-L-methionine [extracellular space] + H2O [cytosol] => ADP [cytosol] + Glycyl-L-methionine [cytosol] + H+ [cytosol] + phosphate [cytosol]
   Genes: K7K_RS0101035 or K7K_RS0101025 or K7K_RS0101030 or K7K_RS0101015

65. Glycyl-L-phenylalanine transport via ABC system (GLYPHEabc)
   ATP [cytosol] + Glycylphenylalanine [extracellular space] + H2O [cytosol] => ADP [cytosol] + Glycylphenylalanine [cytosol] + H+ [cytosol] + phosphate [cytosol]
   Genes: K7K_RS0101035 or K7K_RS0101025 or K7K_RS0101030 or K7K_RS0101015

66. Glycyl-L-proline transport via ABC system (GLYPROabc)
   ATP [cytosol] + Glycylproline [extracellular space] + H2O [cytosol] => ADP [cytosol] + Glycylproline [cytosol] + H+ [cytosol] + phosphate [cytosol]
   Genes: K7K_RS0101035 or K7K_RS0101025 or K7K_RS0101030 or K7K_RS0101015

67. Glycyl-L-tyrosine transport via ABC system (GLYTYRabc)
   ATP [cytosol] + Glycyl-L-tyrosine [extracellular space] + H2O [cytosol] => ADP [cytosol] + Glycyl-L-tyrosine [cytosol] + H+ [cytosol] + phosphate [cytosol]
   Genes: K7K_RS0101035 or K7K_RS0101025 or K7K_RS0101030 or K7K_RS0101015

68. guanine transport in via proton symport (GUAt2)
   Guanine [extracellular space] + H+ [extracellular space] => Guanine [cytosol] + H+ [cytosol]

69. H2O Transport via Diffusion (H2Ot)
   H2O [extracellular space] <=> H2O [cytosol]

70. Heme transport via ABC system (HEMEti), EC 3.6.3.41
   ATP [cytosol] + H2O [cytosol] + Protoheme [extracellular space] => ADP [cytosol] + H+ [cytosol] + Protoheme [cytosol] + phosphate [cytosol]

71. hexanesulfonate transport via ABC system (HEXSabc)
   ATP [cytosol] + H2O [cytosol] + hexanesulfonate [extracellular space] => ADP [cytosol] + H+ [cytosol] + hexanesulfonate [cytosol] + phosphate [cytosol]
   Genes: unknown genes and K7K_RS0102860

72. Mercury (Hg+2) ABC transporter (HG2abc)
   ATP [cytosol] + H2O [cytosol] + Hg2+ [cytosol] => ADP [cytosol] + H+ [cytosol] + Hg2+ [extracellular space] + phosphate [cytosol]
   Genes: K7K_RS0108960

73. L-histidine reversible transport via proton symport (HISt2r)
   H+ [extracellular space] + L-histidine [extracellular space] <=> H+ [cytosol] + L-histidine [cytosol]

74. L-isoleucine transport via ABC system (ILEabc)
   ATP [cytosol] + H2O [cytosol] + L-isoleucine [extracellular space] => ADP [cytosol] + H+ [cytosol] + L-isoleucine [cytosol] + phosphate [cytosol]
   Genes: K7K_RS0107275 or K7K_RS0107285 or K7K_RS0107280 or K7K_RS0107290

75. Inulin import through ABC transport system (INULINabc)
   ATP [cytosol] + H2O [cytosol] + Chicory inulin [extracellular space] => ADP [cytosol] + H+ [cytosol] + Chicory inulin [cytosol] + phosphate [cytosol]

76. isethionate transport via ABC system (ISETACabc)
   ATP [cytosol] + H2O [cytosol] + Isethionic acid [extracellular space] => ADP [cytosol] + H+ [cytosol] + Isethionic acid [cytosol] + phosphate [cytosol]
   Genes: unknown genes and K7K_RS0102860

77. Lactose transport via PEP:Pyr PTS (LACpts), EC 2.8.3.1
   Lactose [extracellular space] + Phosphoenolpyruvate [cytosol] => Lactose 6-phosphate [cytosol] + Pyruvate [cytosol]
   Genes: K7K_RS0106510 or K7K_RS0106515 or K7K_RS0106510

78. L-cysteate transport via ABC system (LCYSTabc)
   L-cysteate(1-) [extracellular space] + ATP [cytosol] + H2O [cytosol] => L-cysteate(1-) [cytosol] + ADP [cytosol] + H+ [cytosol] + phosphate [cytosol]
   Genes: K7K_RS0102860 and unknown genes

79. L-leucine transport via ABC system (LEUabc)
   ATP [cytosol] + H2O [cytosol] + L-leucine [extracellular space] => ADP [cytosol] + H+ [cytosol] + L-leucine [cytosol] + phosphate [cytosol]
   Genes: K7K_RS0107275 or K7K_RS0107285 or K7K_RS0107280 or K7K_RS0107290 or K7K_RS0107295

80. L-lysine reversible transport via proton symport (LYSt2r)
   H+ [extracellular space] + L-lysine [extracellular space] <=> H+ [cytosol] + L-lysine [cytosol]

81. L-Lactate Reversible Transport via Proton Symport (L_LACt2r)
   H+ [extracellular space] + L-lactate [extracellular space] <=> H+ [cytosol] + L-lactate [cytosol]

82. maltohexaose transport via ABC system (MALTHXabc)
   ATP [cytosol] + H2O [cytosol] + Maltohexaose [extracellular space] => ADP [cytosol] + H+ [cytosol] + Maltohexaose [cytosol] + phosphate [cytosol]
   Genes: K7K_RS0106840 or K7K_RS0106845 or K7K_RS0106835

83. Maltotriose transport via ABC system (MALTTRabc), EC 3.6.3
   ATP [cytosol] + H2O [cytosol] + maltotriose [extracellular space] => ADP [cytosol] + H+ [cytosol] + maltotriose [cytosol] + phosphate [cytosol]
   Genes: unknown gene and K7K_RS0106840 and K7K_RS0106835 and K7K_RS0106845

84. maltose transport via ABC system (MALTabc), EC 3.6.3.19
   ATP [cytosol] + H2O [cytosol] + Maltose [extracellular space] => ADP [cytosol] + H+ [cytosol] + Maltose [cytosol] + phosphate [cytosol]
   Genes: (K7K_RS0103860 and K7K_RS0103855 and K7K_RS0103865) or (K7K_RS0103875 or K7K_RS0106850) or (K7K_RS0106840 and K7K_RS0106835 and K7K_RS0106845)

85. maltose transport via PEP:Pyr PTS (MALTpts)
   Maltose [extracellular space] + Phosphoenolpyruvate [cytosol] => Maltose 6-phosphate [cytosol] + Pyruvate [cytosol]
   Genes: K7K_RS0108905 and K7K_RS0102975 and K7K_RS0108905 and unknown gene

86. mannotriose transport via ABC transporter (MANTRabc)
   ATP [cytosol] + H2O [cytosol] + mannotriose (beta-1,4) [extracellular space] => ADP [cytosol] + H+ [cytosol] + mannotriose (beta-1,4) [cytosol] + phosphate [cytosol]

87. mannose transport via ABC transporter (MANabc)
   ATP [cytosol] + H2O [cytosol] + D-Mannose [extracellular space] => ADP [cytosol] + H+ [cytosol] + D-Mannose [cytosol] + phosphate [cytosol]

88. D-mannose transport via PEP:Pyr PTS (MANpts)
   D-Mannose [extracellular space] + Phosphoenolpyruvate [cytosol] => D-Mannose 6-phosphate [cytosol] + Pyruvate [cytosol]
   Genes: K7K_RS0108150 or (K7K_RS0102975 and K7K_RS0108145 and K7K_RS0108140 and unknown gene and K7K_RS0108140)

89. melibiose transport via ABC system (import) (MELIBabc)
   ATP [cytosol] + H2O [cytosol] + Melibiose [extracellular space] => ADP [cytosol] + H+ [cytosol] + Melibiose [cytosol] + phosphate [cytosol]

90. L-methionyl-L-alanine transport via ABC system (METALAabc)
   ATP [cytosol] + H2O [cytosol] + L-methionyl-L-alanine [extracellular space] => ADP [cytosol] + H+ [cytosol] + L-methionyl-L-alanine [cytosol] + phosphate [cytosol]
   Genes: K7K_RS0101035 or K7K_RS0101025 or K7K_RS0101030 or K7K_RS0101015

91. D-methionine transport via ABC system (METDabc)
   ATP [cytosol] + H2O [cytosol] + D-Methionine [extracellular space] => ADP [cytosol] + H+ [cytosol] + D-Methionine [cytosol] + phosphate [cytosol]
   Genes: unknown gene and K7K_RS0108405 and K7K_RS0108390

92. L-methionine S-oxide transport via ABC system (METSOX1abc)
   ATP [cytosol] + H2O [cytosol] + L-Methionine Sulfoxide [extracellular space] => ADP [cytosol] + H+ [cytosol] + L-Methionine Sulfoxide [cytosol] + phosphate [cytosol]
   Genes: K7K_RS0108390 and K7K_RS0108405 and unknown gene

93. L-methionine R-oxide transport via ABC system (METSOX2abc)
   ATP [cytosol] + H2O [cytosol] + L-methionine-R-sulfoxide [extracellular space] => ADP [cytosol] + H+ [cytosol] + L-methionine-R-sulfoxide [cytosol] + phosphate [cytosol]
   Genes: K7K_RS0108405 and unknown gene and K7K_RS0108390

94. L-methionine transport via ABC system (METabc)
   ATP [cytosol] + H2O [cytosol] + L-methionine [extracellular space] => ADP [cytosol] + H+ [cytosol] + L-methionine [cytosol] + phosphate [cytosol]
   Genes: K7K_RS0108390 and unknown gene and K7K_RS0108405

95. Menaquinone secretion (menaquinone 7) (MK7te)
   Menaquinone 7 [extracellular space] => Menaquinone 7 [cytosol]

96. mannitol transport via PEP:Pyr PTS (MNLpts)
   D-Mannitol [extracellular space] + Phosphoenolpyruvate [cytosol] => D-Mannitol 1-phosphate [cytosol] + Pyruvate [cytosol]
   Genes: K7K_RS0105225 and K7K_RS0105215 and unknown gene and K7K_RS0102975 and K7K_RS0105225

97. manganese transport via ABC system (MNabc), EC 3.6.3.35
   ATP [cytosol] + H2O [cytosol] + Mn2+ [extracellular space] => ADP [cytosol] + H+ [cytosol] + Mn2+ [cytosol] + phosphate [cytosol]
   Genes: K7K_RS0100775 and K7K_RS0100780 and K7K_RS0100785 and unknown gene

98. manganese transport in via proton symport (MNt2)
   H+ [extracellular space] + Mn2+ [extracellular space] => H+ [cytosol] + Mn2+ [cytosol]
   Genes: K7K_RS0103345

99. MOPS transport via ABC system (MOPSabc)
   ATP [cytosol] + H2O [cytosol] + 3-(n-Morpholino)Propanesulfonic Acid [extracellular space] => ADP [cytosol] + H+ [cytosol] + 3-(n-Morpholino)Propanesulfonic Acid [cytosol] + phosphate [cytosol]
   Genes: K7K_RS0102860 and unknown genes

100. methanesulfonate transport via ABC system (periplasm) (MSO3abc)
   ATP [cytosol] + H2O [cytosol] + methanesulfonate [extracellular space] => ADP [cytosol] + H+ [cytosol] + methanesulfonate [cytosol] + phosphate [cytosol]
   Genes: unknown genes and K7K_RS0102860

101. Nicotinamide transport by proton symport reversible (NCAMt2r)
   H+ [cytosol] + Nicotinamide [cytosol] <=> H+ [extracellular space] + Nicotinamide [extracellular space]

102. Transport of Ammonium ion (NH4tb), EC 3.2.1.18
   Ammonium [extracellular space] <=> Ammonium [cytosol]

103. NMN permease (NMNP)
   NMN [extracellular space] => NMN [cytosol]
   Genes: K7K_RS0104130

104. O2 transport in via diffusion (O2t5i)
   O2 [extracellular space] => O2 [cytosol]

105. Lead (Pb+2) ABC transporter (PBt)
   ATP [cytosol] + H2O [cytosol] + Lead [cytosol] => ADP [cytosol] + H+ [cytosol] + Lead [extracellular space] + phosphate [cytosol]
   Genes: K7K_RS0108960

106. L-phenylalanine reversible transport via proton symport (PHEt2r)
   H+ [extracellular space] + L-phenylalanine [extracellular space] <=> H+ [cytosol] + L-phenylalanine [cytosol]

107. phosphate transport via ABC system (PIabc), EC 3.6.3.27
   ATP [cytosol] + H2O [cytosol] + phosphate [extracellular space] => ADP [cytosol] + H+ [cytosol] + 2 phosphate [cytosol]
   Genes: K7K_RS0105015 and K7K_RS0105020 and K7K_RS0105010 and (K7K_RS0105000 or K7K_RS0105005)

108. Pantothenate transport via ECF transporter (PNTOabc)
   ATP [cytosol] + H2O [cytosol] + (R)-Pantothenate [extracellular space] => ADP [cytosol] + H+ [cytosol] + phosphate [cytosol] + (R)-Pantothenate [cytosol]

109. L-proline transport via ABC system (PROabc)
   ATP [cytosol] + H2O [cytosol] + L-proline [extracellular space] => ADP [cytosol] + H+ [cytosol] + phosphate [cytosol] + L-proline [cytosol]
   Genes: K7K_RS0104830 or K7K_RS0104825

110. Putrescine-ABC transport (PTRCabc), EC 3.6.3.31
   ATP [cytosol] + H2O [cytosol] + Putrescine [extracellular space] => ADP [cytosol] + H+ [cytosol] + phosphate [cytosol] + Putrescine [cytosol]
   Genes: K7K_RS0104260 and K7K_RS0104250 and K7K_RS0104255 and unknown gene and K7K_RS0104265 and unknown genes

111. Pyridoxamine transport via ECF transporter (PYDAMabc)
   ATP [cytosol] + H2O [cytosol] + Pyridoxamine [extracellular space] => ADP [cytosol] + H+ [cytosol] + phosphate [cytosol] + Pyridoxamine [cytosol]

112. raffinose transport via ABC system (import) (RAFFabc)
   ATP [cytosol] + H2O [cytosol] + Raffinose [extracellular space] => ADP [cytosol] + H+ [cytosol] + phosphate [cytosol] + Raffinose [cytosol]

113. riboflavin transport in via proton symport reversible (RIBFLVt2r)
   H+ [extracellular space] + Riboflavin [extracellular space] <=> H+ [cytosol] + Riboflavin [cytosol]
   Genes: K7K_RS0107455

114. salicin transport via PEP:Pyr PTS (SALCpts)
   Phosphoenolpyruvate [cytosol] + Salicin [extracellular space] => Pyruvate [cytosol] + Salicin 6-phosphate [cytosol]
   Genes: K7K_RS0102975 and K7K_RS0104275 and K7K_RS0104275 and unknown gene and K7K_RS0104275

115. D sorbitol transport via PEPPyr PTS (SBTpts)
   Phosphoenolpyruvate [cytosol] + D-glucitol [extracellular space] => Pyruvate [cytosol] + D-Sorbitol 6-phosphate [cytosol]
   Genes: K7K_RS0102975 and K7K_RS0101275 and K7K_RS0101280 and K7K_RS0101285 and unknown gene

116. D sorbitol transport in via proton symport (SBTt6)
   H+ [extracellular space] + D-glucitol [extracellular space] <=> H+ [cytosol] + D-glucitol [cytosol]

117. L-serine reversible transport via proton symport (SERt2r)
   H+ [extracellular space] + L-serine [extracellular space] <=> H+ [cytosol] + L-serine [cytosol]

118. sulfate transport in via proton symport (SO4t2)
   H+ [extracellular space] + sulfate [extracellular space] <=> H+ [cytosol] + sulfate [cytosol]

119. spermidine transport via ABC system (SPMDabc), EC 3.6.3.31
   ATP [cytosol] + H2O [cytosol] + Spermidine [extracellular space] => ADP [cytosol] + H+ [cytosol] + phosphate [cytosol] + Spermidine [cytosol]
   Genes: unknown genes and K7K_RS0104265 and unknown gene and K7K_RS0104255 and K7K_RS0104250 and K7K_RS0104260

120. stachyose transport via ABC system (import) (STYSabc)
   ATP [cytosol] + H2O [cytosol] + Stachyose [extracellular space] => ADP [cytosol] + H+ [cytosol] + phosphate [cytosol] + Stachyose [cytosol]

121. Succinate transport via diffusion (SUCCt)
   Succinate [cytosol] <=> Succinate [extracellular space]

122. sucrose transport via PEP:Pyr PTS (SUCpts), EC 2.7.1.69
   Phosphoenolpyruvate [cytosol] + Sucrose [extracellular space] => Pyruvate [cytosol] + Sucrose 6-phosphate [cytosol]
   Genes: K7K_RS0107985 and K7K_RS0102975 and K7K_RS0107985 and unknown gene

123. sulfoacetate transport via ABC system (SULFACabc)
   ATP [cytosol] + H2O [cytosol] + sulfoacetate [extracellular space] => ADP [cytosol] + H+ [cytosol] + phosphate [cytosol] + sulfoacetate [cytosol]
   Genes: unknown genes and K7K_RS0102860

124. taurine transport via ABC system (TAURabc), EC 3.6.3.36
   ATP [cytosol] + H2O [cytosol] + Taurine [extracellular space] => ADP [cytosol] + H+ [cytosol] + phosphate [cytosol] + Taurine [cytosol]
   Genes: unknown genes and K7K_RS0102860

125. Thiamine Transport in via Proton Antiport (THMt3)
   H+ [cytosol] + Thiamin [extracellular space] <=> H+ [extracellular space] + Thiamin [cytosol]

126. L-threonine reversible transport via proton symport (THRt2r)
   H+ [extracellular space] + L-threonine [extracellular space] <=> H+ [cytosol] + L-threonine [cytosol]

127. trehalose transport via PEP:Pyr PTS (TREpts), EC 2.7.1.69
   Phosphoenolpyruvate [cytosol] + Trehalose [extracellular space] => Pyruvate [cytosol] + alpha,alpha-Trehalose 6-phosphate [cytosol]
   Genes: K7K_RS0108875 and K7K_RS0102975 and unknown gene and K7K_RS0108875

128. L-tryptophan reversible transport via proton symport (TRPt2r)
   H+ [extracellular space] + L-tryptophan [extracellular space] <=> H+ [cytosol] + L-tryptophan [cytosol]

129. uracil transport in via proton symport reversible (URAt2r)
   H+ [extracellular space] + uracil [extracellular space] <=> H+ [cytosol] + uracil [cytosol]
   Genes: K7K_RS0103745

130. L-valine transport via ABC system (VALabc)
   ATP [cytosol] + H2O [cytosol] + L-valine [extracellular space] => ADP [cytosol] + H+ [cytosol] + phosphate [cytosol] + L-valine [cytosol]
   Genes: K7K_RS0107275 or K7K_RS0107285 or K7K_RS0107280 or K7K_RS0107290

131. D-xylitol transport via ABC system (XYLTabc)
   ATP [cytosol] + H2O [cytosol] + xylitol [extracellular space] => ADP [cytosol] + H+ [cytosol] + phosphate [cytosol] + xylitol [cytosol]

132. zinc transport via ABC system (ZNabc), EC 3.6.3.5
   ATP [cytosol] + H2O [cytosol] + Zinc [extracellular space] => ADP [cytosol] + H+ [cytosol] + phosphate [cytosol] + Zinc [cytosol]
   Genes: (K7K_RS0108650 or K7K_RS0101845) and K7K_RS0108645 and unknown gene

133. Major Facilitator(MFS) TCDB:2.A.1.14.6 (r2137)
   Chloride [extracellular space] <=> Chloride [cytosol]
   Genes: K7K_RS0105690 or K7K_RS0105685

134. 7-Aminoclonazepam transport, reversible, hypothetical reaction (t7ACZP)
   7-Aminoclonazepam [extracellular space] <=> 7-Aminoclonazepam [cytosol]

135. 7-Amino Nitrozepam transport, reversible, hypothetical reaction (tANZP)
   7-Amino Nitrozepam [extracellular space] <=> 7-Amino Nitrozepam [cytosol]

136. Chloramphenicol transport, reversible, hypothetical reaction (tCAP)
   Chloramphenicol [extracellular space] <=> Chloramphenicol [cytosol]

137. Clonazepam transport, reversible, hypothetical reaction (tCZP)
   Clonazepam [extracellular space] <=> Clonazepam [cytosol]

138. Nitrosochloramphenicol transport, reversible, hypothetical reaction (tNCAP)
   Nitrosochloramphenicol [extracellular space] <=> Nitrosochloramphenicol [cytosol]

139. Nitrazepam transport, reversible, hypothetical reaction (tNZP)
   Nitrazepam, Benzalin, Neozepam [extracellular space] <=> Nitrazepam, Benzalin, Neozepam [cytosol]

140. Copper transport via ABC system (Cuabc), EC 3.6.3.4
   ATP [cytosol] + Cu2+ [extracellular space] + H2O [cytosol] => ADP [cytosol] + Cu2+ [cytosol] + H+ [cytosol] + phosphate [cytosol]
   Genes: K7K_RS0108960 or WP_002273645.1 or K7K_RS0101825

141. Copper export via ATPase (Cut1), EC 3.6.3, 3.6.3.4
   ATP [cytosol] + Cu2+ [cytosol] + H2O [cytosol] => ADP [cytosol] + Cu2+ [extracellular space] + H+ [cytosol] + phosphate [cytosol]
   Genes: K7K_RS0108960 or K7K_RS0101825 or WP_002273645.1

142. potassium transport via uniport reversible (facilitated diffusion) (Kt1r)
   potassium [extracellular space] <=> potassium [cytosol]

143. potassium proton antiporter irreversible (Kt3)
   H+ [extracellular space] + potassium [cytosol] => H+ [cytosol] + potassium [extracellular space]
   Genes: K7K_RS0107485 or (K7K_RS0106805 or K7K_RS0106810 or K7K_RS0107480)

144. magnesium transport via ABC system (MG2abc), EC 3.6.3.2
   ATP [cytosol] + H2O [cytosol] + magnesium [extracellular space] => ADP [cytosol] + H+ [cytosol] + magnesium [cytosol] + phosphate [cytosol]

145. magnesium transport in/out via permease (no H+) (MGt5)
   magnesium [cytosol] <=> magnesium [extracellular space]
   Genes: I6L88_RS00540 [WP_002262667.1] or K7K_RS0108040

Genes: K7K_RS0102975, K7K_RS0101035, K7K_RS0101025, K7K_RS0101030, K7K_RS0101015, K7K_RS0104275, K7K_RS0103855, K7K_RS0103860, K7K_RS0103865, K7K_RS0103875, K7K_RS0106850, K7K_RS0104660, K7K_RS0104665, K7K_RS0107910, K7K_RS0102860, K7K_RS0108960, K7K_RS0106955, K7K_RS0106945, K7K_RS0106965, K7K_RS0109240, K7K_RS0109255, K7K_RS0109245, K7K_RS0109250, K7K_RS0108040, K7K_RS0108410, K7K_RS0101960, WP_002273645.1, K7K_RS0101825, 1074128.3.921_25.peg, 1074128.3.922_24.peg, 1074128.3.923_23.peg, 1074128.3.924_22.peg, WP_002273510.1, K7K_RS0102480, K7K_RS0104355, K7K_RS0104350, K7K_RS0103815, K7K_RS0108905, K7K_RS0104075, K7K_RS0103510, K7K_RS0104080, K7K_RS0103505, K7K_RS0102470, K7K_RS0104830, K7K_RS0104825, K7K_RS0107275, K7K_RS0107285, K7K_RS0107280, K7K_RS0107290, K7K_RS0107485, K7K_RS0106805, K7K_RS0106810, K7K_RS0107480, K7K_RS0106510, K7K_RS0106515, K7K_RS0107295, K7K_RS0106840, K7K_RS0106845, K7K_RS0106835, K7K_RS0108150, K7K_RS0108145, K7K_RS0108140, K7K_RS0108405, K7K_RS0108390, I6L88_RS00540, K7K_RS0105225, K7K_RS0105215, K7K_RS0100775, K7K_RS0100780, K7K_RS0100785, K7K_RS0103345, K7K_RS0104130, K7K_RS0105015, K7K_RS0105020, K7K_RS0105010, K7K_RS0105000, K7K_RS0105005, K7K_RS0104260, K7K_RS0104250, K7K_RS0104255, K7K_RS0104265, K7K_RS0107455, K7K_RS0101275, K7K_RS0101280, K7K_RS0101285, K7K_RS0107985, K7K_RS0108875, K7K_RS0103745, K7K_RS0108650, K7K_RS0101845, K7K_RS0108645, K7K_RS0105690, K7K_RS0105685